Phosphatidylcholine Biosynthesis PC(16:0/18:3(6Z,9Z,12Z)) (SMP0014312, PW015183)

Organism: Homo sapiens
Category: Metabolite Pathway / Metabolic

Description:
Phosphatidylcholines (PC) are a class of phospholipids that incorporate a phosphocholine headgroup into a diacylglycerol backbone. They are the most abundant phospholipid in eukaryotic cell membranes and has both structural and signalling roles. In eukaryotes, there exist two phosphatidylcholine biosynthesis pathways: the Kennedy pathway and the methylation pathway. The Kennedy pathway begins with the direct phosphorylation of free choline into phosphocholine followed by conversion into CDP-choline and subsequently phosphatidylcholine. It is the major synthesis route in animals. The methylation pathway involves the 3 successive methylations of phosphatidylethanolamine to form phosphatidylcholine. The first reaction of the Kennedy pathway involves the cytosol-localized enzyme choline/ethanolamine kinase catalyzing the conversion of choline into phosphocholine. Second, choline-phosphate cytidylyltransferase, localized to the endoplasmic reticulum membrane, catalyzes the conversion of phosphocholine to CDP-choline. Last, choline/ethanolaminephosphotransferase catalyzes phosphatidylcholine biosynthesis from CDP-choline. It requires either magnesium or manganese ions as cofactors. A parallel Kennedy pathway forms phosphatidylethanolamine from ethanolamine - the only difference being a different enzyme, ethanolamine-phosphate cytidylyltransferase, catalyzing the second step. Phosphatidylethanolamine is also synthesized from phosphatidylserine in the mitochondrial membrane by phosphatidylserine decarboxylase. Phosphatidylethanolamine funnels into the methylation pathway in which phosphatidylethanolamine N-methyltransferase (PEMT) then catalyzes three sequential N-methylation steps to convert phosphatidylethanolamine to phosphatidylcholine. PEMT uses S-adenosyl-L-methionine as a methyl donor.

Reactions and transport:
1. Ethanolamine + Adenosine triphosphate => Adenosine diphosphate + Hydrogen Ion + O-Phosphoethanolamine; enzyme: Choline kinase alpha (CHKA); EC 2.7.1.82
2. Cytidine triphosphate + O-Phosphoethanolamine => CDP-Ethanolamine + Pyrophosphate; enzyme: Ethanolamine-phosphate cytidylyltransferase (PCYT2); EC 2.7.7.14
3. CDP-Ethanolamine + DG(16:0/18:3(6Z,9Z,12Z)/0:0) => Cytidine monophosphate + PE(16:0/18:3(6Z,9Z,12Z)); enzyme: Choline/ethanolaminephosphotransferase 1 (CEPT1)
4. S-Adenosylmethionine + PE(16:0/18:3(6Z,9Z,12Z)) => S-Adenosylhomocysteine + PE-NMe(16:0/18:3(6Z,9Z,12Z)); enzyme: Phosphatidylethanolamine N-methyltransferase (PEMT)
5. S-Adenosylmethionine + PE-NMe(16:0/18:3(6Z,9Z,12Z)) => S-Adenosylhomocysteine + PE-NMe2(16:0/18:3(6Z,9Z,12Z)); enzyme: Phosphatidylethanolamine N-methyltransferase (PEMT); EC 2.1.1.71
6. PE-NMe2(16:0/18:3(6Z,9Z,12Z)) + S-Adenosylmethionine => S-Adenosylhomocysteine + PC(16:0/18:3(6Z,9Z,12Z)); enzyme: Phosphatidylethanolamine N-methyltransferase (PEMT); EC 2.1.1.71
7. Choline + Adenosine triphosphate => Adenosine diphosphate + Phosphorylcholine; enzyme: Choline kinase alpha (CHKA)
8. Cytidine triphosphate + Phosphorylcholine => CDP-Choline + Pyrophosphate; enzyme: Choline-phosphate cytidylyltransferase A (PCYT1A); EC 2.7.7.15
9. DG(16:0/18:3(6Z,9Z,12Z)/0:0) + CDP-Choline => Cytidine monophosphate + Hydrogen Ion + PC(16:0/18:3(6Z,9Z,12Z)); enzyme: Choline/ethanolaminephosphotransferase 1 (CEPT1)
10. PS(16:0/18:3(6Z,9Z,12Z)) => Carbon dioxide + PE(16:0/18:3(6Z,9Z,12Z)); enzyme: Phosphatidylserine decarboxylase proenzyme (PISD)

Proteins:
Phosphatidylethanolamine N-methyltransferase (PEMT, Q9UBM1); Phosphatidylserine decarboxylase proenzyme (PISD, Q9UG56); Ethanolamine-phosphate cytidylyltransferase (PCYT2, Q99447); Choline/ethanolaminephosphotransferase 1 (CEPT1, Q9Y6K0); Choline kinase alpha (CHKA, P35790); Choline-phosphate cytidylyltransferase A (PCYT1A, P49585)

Metabolites:
Adenosine diphosphate; Adenosine triphosphate; CDP-Choline; CDP-Ethanolamine; Carbon dioxide; Choline; Cytidine monophosphate; Cytidine triphosphate; DG(16:0/18:3(6Z,9Z,12Z)/0:0); Ethanolamine; Hydrogen Ion; O-Phosphoethanolamine; PC(16:0/18:3(6Z,9Z,12Z)); PE(16:0/18:3(6Z,9Z,12Z)); PE-NMe(16:0/18:3(6Z,9Z,12Z)); PE-NMe2(16:0/18:3(6Z,9Z,12Z)); PS(16:0/18:3(6Z,9Z,12Z)); Phosphorylcholine; Pyrophosphate; S-Adenosylhomocysteine; S-Adenosylmethionine

References:
PMID 19915674, PMID 22791820, PMID 10893425, PMID 24387990, PMID 24387991, PMID 7918629, PMID 9083101, PMID 14702039